AGORA2 Salmonella enterica subsp enterica serovar Enteritidis str 17927: Heme synthesis
Organism: Salmonella enterica subsp enterica serovar Enteritidis str 17927
9 reactions and 11 genes.

- Fe2+ + Protoporphyrin => 2 H+ + Protoheme in the cytosol. Ferrochelatase, Cytosol, encoded by SEEE7927_RS29855.
- Farnesyl diphosphate + H2O + Protoheme => Heme O + Diphosphate in the cytosol. Heme O synthase (EC 2.5.1.-), encoded by SEEE7927_RS39235.
- L-Glutamate 1-semialdehyde <=> 5-Amino-4-oxopentanoate in the cytosol. glutamate-1-semialdehyde aminotransferase (EC 5.4.3.8), encoded by SEEE7927_RS27930.
- 2 5-Amino-4-oxopentanoate => 2 H2O + H+ + Porphobilinogen in the cytosol. Porphobilinogen Synthase (EC 4.2.1.24), encoded by SEEE7927_RS38900.
- H2O + 4 Porphobilinogen => Hydroxymethylbilane + 4 Ammonium in the cytosol. Hydroxymethylbilane Synthase (EC 2.5.1.61, 4.3.1.8), encoded by SEEE7927_RS25505.
- Hydroxymethylbilane => H2O + Uroporphyrinogen III in the cytosol. Uroporphyrinogen-Iii Synthase (EC 4.2.1.75), encoded by (SEEE7927_RS25510 or WP_000025494.1) or (WP_001272703.1 or SEEE7927_RS38890).
- 4 H+ + Uroporphyrinogen III => 4 CO2 + Coproporphyrinogen III in the cytosol. Uroporphyrinogen Decarboxylase (Uroporphyrinogen Iii) (EC 4.1.1.37), encoded by SEEE7927_RS46195.
- Coproporphyrinogen III + 2 H+ + O2 => 2 CO2 + 2 H2O + Protoporphyrinogen IX in the cytosol. Coproporphyrinogen Oxidase (O2 Required) (EC 1.3.3.3), encoded by SEEE7927_RS28695.
- UroporphyrinogenI + 4 H+ => 4 CO2 + Coproporphyrinogen I in the cytosol. uroporphyrinogen decarboxylase (uroporphyrinogen I) (EC 4.1.1.37), encoded by SEEE7927_RS46195.

Genes: SEEE7927_RS28695, SEEE7927_RS29855, SEEE7927_RS27930, SEEE7927_RS39235, SEEE7927_RS25505, SEEE7927_RS38900, SEEE7927_RS25510, WP_000025494.1, WP_001272703.1, SEEE7927_RS38890, SEEE7927_RS46195